output_pathwaytools_HS (PaulineGHG/aucomana): 2-methylcitrate cycle I
Organism: an organism or community that the file does not name
5 reactions and 5 genes.

1. aconitate hydratase 2
   (2R,3S)-2-methylisocitrate ⇌ cis-2-methylaconitate + H2O  (cytosol)
   Genes: CP000802_1_0122

2. 2-methylcitrate dehydratase
   (2S,3S)-2-methylcitrate ⇌ cis-2-methylaconitate + H2O  (cytosol)
   Genes: CP000802_1_0399

3. methylisocitrate lyase
   (2R,3S)-2-methylisocitrate ⇌ succinate + pyruvate  (cytosol)
   Genes: CP000802_1_0397

4. propionate--CoA ligase
   CoA + propanoate + ATP → propanoyl-CoA + diphosphate + AMP  (cytosol)
   Genes: CP000802_1_0400

5. 2-methylcitrate synthase
   propanoyl-CoA + H2O + oxaloacetate ⇌ (2S,3S)-2-methylcitrate + CoA + H+  (cytosol)
   Genes: CP000802_1_0398

Genes: CP000802_1_0399, CP000802_1_0398, CP000802_1_0122, CP000802_1_0397, CP000802_1_0400